One subsystem of 163665.0 (lanl/friendlyNets), a genome-scale metabolic model of Dysgonomonas mossii: 10 reactions and 14 genes.
The model file names no subsystems; reactions are grouped by the subsystem or pathway that their identifiers have in BiGG, VMH, KEGG or MetaCyc, so a group may be only a fragment of its pathway.

- ATP + Pyruvate + H2CO3 => ADP + Phosphate + Oxaloacetate + H+ in the cytosol. Pyruvate:carbon-dioxide ligase (ADP-forming) (EC 6.4.1.1), encoded by MBN9301500.1.
- L-Malate + NAD <=> NADH + Oxaloacetate + H+ in the cytosol. (S)-malate:NAD+ oxidoreductase (EC 1.1.1.299, 1.1.1.37), encoded by MBN9301962.1.
- H2O + Acetyl-CoA + Oxaloacetate => CoA + H+ + Citrate in the cytosol. acetyl-CoA:oxaloacetate C-acetyltransferase (thioester-hydrolysing) (EC 2.3.3.1, 2.3.3.16, 2.3.3.3), encoded by MBN9301367.1.
- Citrate <=> H2O + cis-Aconitate in the cytosol. citrate hydro-lyase (cis-aconitate-forming) (EC 4.2.1.3, 4.2.1.4), encoded by MBN9301370.1.
- Isocitrate <=> cis-Aconitate + H2O in the cytosol. isocitrate hydro-lyase (cis-aconitate-forming) (EC 4.2.1.3), encoded by MBN9301370.1.
- ATP + CoA + Succinate => Succinyl-CoA + ADP + Phosphate in the cytosol. Succinate:CoA ligase (ADP-forming) (EC 6.2.1.5), encoded by MBN9301762.1 and MBN9301763.1.
- L-Malate <=> H2O + Fumarate in the cytosol. (S)-malate hydro-lyase (fumarate-forming) (EC 4.2.1.2), encoded by MBN9301815.1.
- Isocitrate + NADP <=> NADPH + H+ + Oxalosuccinate in the cytosol. Isocitrate:NADP+ oxidoreductase (decarboxylating) (EC 1.1.1.42), encoded by MBN9302238.1.
- Oxalosuccinate + H+ => 2-Oxoglutarate + CO2 in the cytosol. oxalosuccinate carboxy-lyase (2-oxoglutarate-forming) (EC 1.1.1.42, 4.1.1.-), encoded by MBN9302238.1.
- CoA + 2-Oxoglutarate + 2 Oxidizedferredoxin => CO2 + H+ + Succinyl-CoA + 2 Reducedferredoxin in the cytosol. 2-oxoglutarate:ferredoxin oxidoreductase (decarboxylating) (EC 1.2.7.3), encoded by MBN9301348.1 or MBN9303128.1 or MBN9301346.1 or MBN9303127.1 or MBN9301347.1 or MBN9303127.1 or MBN9301345.1.

Genes: MBN9302238.1, MBN9301500.1, MBN9301962.1, MBN9301762.1, MBN9301763.1, MBN9301815.1, MBN9301370.1, MBN9301367.1, MBN9301348.1, MBN9303128.1, MBN9301346.1, MBN9303127.1, MBN9301347.1, MBN9301345.1

Subsystem: Citrate cycle (TCA cycle)